Nostoc-punctiforme (paromita98/RECONSTRUCTION-OF-GENOME-SCALE-METABOLIC-MODEL): nicotine biosynthesis
Organism: Nostoc punctiforme
5 reactions and 3 genes.

- H2O + O2 + L-Aspartate → H2O2 + NH3 + Oxaloacetate in the cytosol. L-Aspartic acid:oxygen oxidoreductase (deaminating) (EC 1.4.3.16), encoded by NC_010628_1_3432224_3430503 or NC_010628_1_5608660_5610273.
- O2 + L-Aspartate → H+ + H2O2 + Iminoaspartate in the cytosol. L-aspartate:oxygen oxidoreductase (EC 1.4.3.16), encoded by NC_010628_1_3432224_3430503 or NC_010628_1_5608660_5610273.
- Iminoaspartate + Glycerone-phosphate → 2 H2O + Phosphate + Quinolinate in the cytosol. glycerone phosphate:iminosuccinate alkyltransferase (cyclizing) (EC 2.5.1.72), encoded by NC_010628_1_7974897_7973929.
- H+ + PRPP + Quinolinate → PPi + CO2 + Nicotinate ribonucleotide in the cytosol. Nicotinate-nucleotide:pyrophosphate phosphoribosyltransferase (carboxylating) (EC 2.4.2.19), no gene assigned.
- L-Aspartate + Fumarate → H+ + Succinate + Iminoaspartate in the cytosol. L-aspartate : fumarate oxidoreductase (deaminating) (EC 1.4.3.16), encoded by NC_010628_1_3432224_3430503 or NC_010628_1_5608660_5610273.

Genes: NC_010628_1_3432224_3430503, NC_010628_1_5608660_5610273, NC_010628_1_7974897_7973929